Path2Models BMID000000141883: Butanoate metabolism
Organism: Verminephrobacter eiseniae (strain EF01-2)
34 reactions and 110 genes.
The model assigns no subsystems; reactions are grouped by the KEGG pathway of their KEGG reaction, so a group may be only a fragment of its pathway. Arrows are two-way because the pipeline did not curate directions.

1. Butanoyl-CoA:oxygen 2-oxidoreductase (MNXR54960_i), EC 1.3.3.6, 1.3.8.1, 1.3.8.7, 1.3.99.-, 1.3.99.2, 1.3.99.3
   H(+) + crotonoyl-CoA(4-) + FADH2 ⇌ H(+) + butanoyl-CoA + FAD  (intracellular)
   Genes: VEIS_RS08740 or VEIS_RS01120 or VEIS_RS02410 or VEIS_RS05570 or VEIS_RS05860 or VEIS_RS07720 or VEIS_RS10785 or VEIS_RS12225 or VEIS_RS18690 or VEIS_RS26925 or VEIS_RS19855 or VEIS_RS20825 or VEIS_RS23290
   KEGG R01175

2. Butanoyl-CoA:(acceptor) 2,3-oxidoreductase (MNXR410_i), EC 1.3.1.44, 1.3.8.1, 1.3.99.2
   H(+) + NADH(2-) + crotonoyl-CoA(4-) ⇌ butanoyl-CoA + NAD(+)  (intracellular)
   Genes: VEIS_RS08740 or VEIS_RS01120 or VEIS_RS02410 or VEIS_RS05570 or VEIS_RS05860 or VEIS_RS07720 or VEIS_RS10785 or VEIS_RS12225 or VEIS_RS18690 or VEIS_RS26925 or VEIS_RS19855 or VEIS_RS20825 or VEIS_RS23290
   KEGG R01171

3. butanoyl-CoA:phosphate butanoyltransferase (MNXR5821_i), EC 2.3.1.19
   CoA + butanoyl phosphate(2-) ⇌ butanoyl-CoA + phosphate  (intracellular)
   Genes: VEIS_RS19355 or MetaCyc_GHY5_4046_MONOMER
   KEGG R01174

4. butanal:NAD+ oxidoreductase (CoA-acylating) (MNXR5687_i), EC 1.2.1.10, 1.2.1.57
   H(+) + NADH(2-) + butanoyl-CoA ⇌ butanal + CoA + NAD(+)  (intracellular)
   Genes: VEIS_RS13550
   KEGG R01172

5. R03544 (MNXR15352_i), EC 1.1.1.-
   H(+) + NADH(2-) + butanal ⇌ butan-1-ol + NAD(+)  (intracellular)
   Genes: VEIS_RS00565 or psrA
   KEGG R03544

6. R03545 (MNXR5472_i), EC 1.1.1.-
   H(+) + butanal + NADPH ⇌ butan-1-ol + NADP(+)  (intracellular)
   Genes: VEIS_RS00565 or psrA or MetaCyc_GHY5_3600_MONOMER
   KEGG R03545

7. Succinate-semialdehyde:NADP+ oxidoreductase (MNXR4910_i), EC 1.2.1.16, 1.2.1.79
   2 H(+) + succinate(2-) + NADPH ⇌ 4-oxobutanoate + H2O + NADP(+)  (intracellular)
   Genes: VEIS_RS15555 or VEIS_RS19570 or VEIS_RS21865 or MetaCyc_GHY5_2167_MONOMER or MetaCyc_GHY5_3237_MONOMER or MetaCyc_GHY5_4089_MONOMER or MetaCyc_GHY5_4328_MONOMER or MetaCyc_GHY5_4572_MONOMER
   KEGG R00714

8. (S)-3-Hydroxybutanoyl-CoA:NADP+ oxidoreductase (MNXR5688_i), EC 1.1.1.157, 1.1.1.35
   H(+) + acetoacetyl-CoA(4-) + NADPH ⇌ (S)-3-hydroxybutanoyl-CoA(4-) + NADP(+)  (intracellular)
   Genes: VEIS_RS19210 or VEIS_RS08750 or VEIS_RS21570 or VEIS_RS24060
   KEGG R01976

9. (S)-3-Hydroxybutanoyl-CoA:NAD+ oxidoreductase (MNXR2899_i), EC 1.1.1.157, 1.1.1.211, 1.1.1.35
   H(+) + NADH(2-) + acetoacetyl-CoA(4-) ⇌ (S)-3-hydroxybutanoyl-CoA(4-) + NAD(+)  (intracellular)
   Genes: VEIS_RS08750 or VEIS_RS21570 or VEIS_RS24060 or VEIS_RS19210
   KEGG R01975

10. (S)-3-Hydroxybutanoyl-CoA hydro-lyase (MNXR1863_i), EC 4.2.1.-, 4.2.1.116, 4.2.1.17, 4.2.1.55
   H2O + crotonoyl-CoA(4-) ⇌ (S)-3-hydroxybutanoyl-CoA(4-)  (intracellular)
   Genes: VEIS_RS02240 or VEIS_RS18635 or VEIS_RS19815 or VEIS_RS21570 or MetaCyc_GHY5_222_MONOMER or MetaCyc_GHY5_224_MONOMER or MetaCyc_GHY5_228_MONOMER or MetaCyc_GHY5_236_MONOMER or MetaCyc_GHY5_429_MONOMER or MetaCyc_GHY5_462_MONOMER or MetaCyc_GHY5_881_MONOMER or MetaCyc_GHY5_1143_MONOMER or MetaCyc_GHY5_1151_MONOMER or MetaCyc_GHY5_1267_MONOMER or MetaCyc_GHY5_1834_MONOMER or MetaCyc_GHY5_2228_MONOMER or MetaCyc_GHY5_2272_MONOMER or MetaCyc_GHY5_2611_MONOMER or MetaCyc_GHY5_2747_MONOMER or MetaCyc_GHY5_2791_MONOMER or MetaCyc_GHY5_3537_MONOMER or MetaCyc_GHY5_3547_MONOMER or MetaCyc_GHY5_3615_MONOMER or MetaCyc_GHY5_3636_MONOMER or MetaCyc_GHY5_3899_MONOMER or MetaCyc_GHY5_3908_MONOMER or MetaCyc_GHY5_3917_MONOMER or MetaCyc_GHY5_3990_MONOMER or MetaCyc_GHY5_4153_MONOMER or MetaCyc_GHY5_4233_MONOMER or MetaCyc_GHY5_4240_MONOMER or MetaCyc_GHY5_4315_MONOMER
   KEGG R03026

11. (S)-3-Hydroxybutanoyl-CoA 3-epimerase (MNXR6494_i), EC 5.1.2.3
   (R)-3-hydroxybutanoyl-CoA(4-) ⇌ (S)-3-hydroxybutanoyl-CoA(4-)  (intracellular)
   Genes: VEIS_RS21570
   KEGG R03276

12. (R)-3-Hydroxybutanoate:NAD+ oxidoreductase (MNXR943_i), EC 1.1.1.30
   (R)-3-hydroxybutanoate + NAD(+) ⇌ H(+) + NADH(2-) + acetoacetate  (intracellular)
   Genes: VEIS_RS21100 or MetaCyc_GHY5_4412_MONOMER
   KEGG R01361

13. (S)-3-hydroxy-3-methylglutaryl-CoA acetoacetate-lyase (acetyl-CoA-forming) (MNXR2984_i), EC 4.1.3.4
   acetoacetate + acetyl-CoA(4-) ⇌ (3S)-3-hydroxy-3-methylglutaryl-CoA(5-)  (intracellular)
   Genes: VEIS_RS01460 or VEIS_RS02500
   KEGG R01360

14. succinyl-CoA:acetoacetate CoA-transferase (MNXR3946_i), EC 2.8.3.5
   acetoacetate + succinyl-CoA(5-) ⇌ acetoacetyl-CoA(4-) + succinate(2-)  (intracellular)
   Genes: VEIS_RS12705 or VEIS_RS12710
   KEGG R00410

15. Acetyl-CoA:acetyl-CoA C-acetyltransferase (MNXR341_i), EC 2.3.1.16, 2.3.1.9
   CoA + acetoacetyl-CoA(4-) ⇌ 2 acetyl-CoA(4-)  (intracellular)
   Genes: VEIS_RS06505 or VEIS_RS08745 or VEIS_RS18480 or VEIS_RS20305 or VEIS_RS21575 or VEIS_RS24065
   KEGG R00238

16. (E)-Glutaconate CoA-transferase (MNXR59581_i), EC 2.8.3.12
   H(+) + 2-hydroxyglutarate(2-) + acetyl-CoA(4-) ⇌ acetate + 2-Hydroxyglutaryl-CoA  (intracellular)
   Genes: VEIS_RS17520 or VEIS_RS17525
   KEGG R04000

17. Butanoyl-CoA:acetate CoA-transferase (MNXR980_i), EC 2.8.3.8
   acetyl-CoA(4-) + butyrate ⇌ butanoyl-CoA + acetate  (intracellular)
   Genes: MetaCyc_GHY5_2636_MONOMER
   KEGG R01179

18. butanoyl-CoA:NADP+ 2,3-oxidoreductase (MNXR9231_i), EC 1.3.1.86
   H(+) + crotonoyl-CoA(4-) + NADPH ⇌ butanoyl-CoA + NADP(+)  (intracellular)
   Genes: MetaCyc_GHY5_3582_MONOMER
   KEGG R09738

19. butanal:NADP+ oxidoreductase (CoA-acylating) (MNXR6304_i), EC 1.2.1.10, 1.2.1.57
   H(+) + butanoyl-CoA + NADPH ⇌ butanal + CoA + NADP(+)  (intracellular)
   Genes: MetaCyc_GHY5_663_MONOMER
   KEGG R01173

20. (R)-3-Hydroxybutanoyl-CoA:NADP+ oxidoreductase (MNXR11014_i), EC 1.1.1.36
   H(+) + acetoacetyl-CoA(4-) + NADPH ⇌ (R)-3-hydroxybutanoyl-CoA(4-) + NADP(+)  (intracellular)
   Genes: phbB
   KEGG R01977

21. R04254 (MNXR36007_i), EC 2.3.1.-
   CoA + poly(3-hydroxybutyrate) ⇌ (R)-3-hydroxybutanoyl-CoA(4-)  (intracellular)
   Genes: VEIS_RS18485
   KEGG R04254

22. (3R)-3-Hydroxybutanoyl-CoA hydro-lyase (MNXR154_i), EC 1.1.1.36, 4.2.1.55
   H2O + crotonoyl-CoA(4-) ⇌ (R)-3-hydroxybutanoyl-CoA(4-)  (intracellular)
   KEGG R03027

23. Acetyl-CoA:formate C-acetyltransferase (MNXR4175_i), EC 1.97.1.4, 2.3.1.54
   CoA + pyruvate ⇌ acetyl-CoA(4-) + formate  (intracellular)
   Genes: lpdA or aceF or aceE or VEIS_RS10870 or VEIS_RS10875 or pdhA or lpdA
   KEGG R00212

24. pyruvate:ferredoxin 2-oxidoreductase (CoA-acetylating) (MNXR56605_i), EC 1.2.7.-, 1.2.7.1
   H(+) + CO(2) + reduced ferredoxin + acetyl-CoA(4-) ⇌ CoA + oxidized ferredoxin + pyruvate  (intracellular)
   Genes: lpdA or aceF or aceE or VEIS_RS10870 or VEIS_RS10875 or pdhA or lpdA
   KEGG R01196

25. 4-aminobutyrate transaminase (pyruvate dependent) (MNXR22781_i), EC 2.6.1.-, 2.6.1.96
   4-oxobutanoate + L-alanine zwitterion ⇌ 4-aminobutanoate + pyruvate  (intracellular)
   Genes: VEIS_RS15550
   KEGG R10178

26. 4-aminobutanoate:2-oxoglutarate aminotransferase (MNXR30569_i), EC 2.6.1.19
   4-oxobutanoate + L-glutamate ⇌ 4-aminobutanoate + 2-oxoglutarate  (intracellular)
   Genes: VEIS_RS15550
   KEGG R01648

27. pyruvate:pyruvate acetaldehydetransferase (decarboxylating) (MNXR392_i), EC 2.2.1.6, 4.1.3.18
   H(+) + 2 pyruvate ⇌ CO(2) + 2-acetyllactate  (intracellular)
   Genes: VEIS_RS01690 or VEIS_RS03855 or VEIS_RS03860 or VEIS_RS08500 or ilvN or VEIS_RS09450 or MetaCyc_GHY5_791_MONOMER or MetaCyc_GHY5_1759_MONOMER or MetaCyc_GHY5_1760_MONOMER
   KEGG R00006, R00226

28. (R)-Malate:NAD+ oxidoreductase (decarboxylating) (MNXR3382_i), EC 1.1.1.83
   (R)-malate(2-) + NAD(+) ⇌ NADH(2-) + CO(2) + pyruvate  (intracellular)
   Genes: VEIS_RS13135 or VEIS_RS15505
   KEGG R00215

29. Succinate-semialdehyde:NAD+ oxidoreductase (MNXR4909_i), EC 1.2.1.16, 1.2.1.24
   2 H(+) + NADH(2-) + succinate(2-) ⇌ 4-oxobutanoate + H2O + NAD(+)  (intracellular)
   Genes: VEIS_RS15555 or VEIS_RS19570 or VEIS_RS21865
   KEGG R00713

30. Acetoacetate:CoA ligase (AMP-forming) (MNXR302_i), EC 6.2.1.16
   diphosphate(3-) + acetoacetyl-CoA(4-) + AMP ⇌ CoA + acetoacetate + ATP  (intracellular)
   Genes: VEIS_RS15465
   KEGG R01357

31. Succinate:ubiquinone oxidoreductase (MNXR35686_i), EC 1.3.5.1
   succinate(2-) + Ubiquinone ⇌ Ubiquinol + fumarate(2-)  (intracellular)
   Genes: VEIS_RS09360 or VEIS_RS12260 or sdhC or VEIS_RS12270 or VEIS_RS12275 or VEIS_RS21035 or sdhA or sdhD or sdhC
   KEGG R02164

32. Maleate cis-trans-isomerase (MNXR3385_i), EC 5.2.1.1
   fumarate(2-) ⇌ maleate(2-)  (intracellular)
   Genes: VEIS_RS20365
   KEGG R01087

33. R05118 (MNXR36153_i), EC 3.1.1.75
   (R)-3-[(R)-3-hydroxybutanoyloxy]butanoate + Poly[(R)-3-hydroxybutanoate]x ⇌ H2O + poly(3-hydroxybutyrate)  (intracellular)
   Genes: VEIS_RS01355
   KEGG R05118

34. ATP:butanoate 1-phosphotransferase (MNXR6040_i), EC 2.7.2.7
   ATP + butyrate ⇌ butanoyl phosphate(2-) + ADP  (intracellular)
   KEGG R01688

Genes: VEIS_RS08740, VEIS_RS01120, VEIS_RS02410, VEIS_RS05570, VEIS_RS05860, VEIS_RS07720, VEIS_RS10785, VEIS_RS12225, VEIS_RS18690, VEIS_RS26925, VEIS_RS19855, VEIS_RS20825, VEIS_RS23290, VEIS_RS08750, VEIS_RS21570, VEIS_RS24060, VEIS_RS19210, VEIS_RS02240, VEIS_RS18635, VEIS_RS19815, MetaCyc_GHY5_222_MONOMER, MetaCyc_GHY5_224_MONOMER, MetaCyc_GHY5_228_MONOMER, MetaCyc_GHY5_236_MONOMER, MetaCyc_GHY5_429_MONOMER, MetaCyc_GHY5_462_MONOMER, MetaCyc_GHY5_881_MONOMER, MetaCyc_GHY5_1143_MONOMER, MetaCyc_GHY5_1151_MONOMER, MetaCyc_GHY5_1267_MONOMER, MetaCyc_GHY5_1834_MONOMER, MetaCyc_GHY5_2228_MONOMER, MetaCyc_GHY5_2272_MONOMER, MetaCyc_GHY5_2611_MONOMER, MetaCyc_GHY5_2747_MONOMER, MetaCyc_GHY5_2791_MONOMER, MetaCyc_GHY5_3537_MONOMER, MetaCyc_GHY5_3547_MONOMER, MetaCyc_GHY5_3615_MONOMER, MetaCyc_GHY5_3636_MONOMER, MetaCyc_GHY5_3899_MONOMER, MetaCyc_GHY5_3908_MONOMER, MetaCyc_GHY5_3917_MONOMER, MetaCyc_GHY5_3990_MONOMER, MetaCyc_GHY5_4153_MONOMER, MetaCyc_GHY5_4233_MONOMER, MetaCyc_GHY5_4240_MONOMER, MetaCyc_GHY5_4315_MONOMER, VEIS_RS06505, VEIS_RS08745, VEIS_RS18480, VEIS_RS20305, VEIS_RS21575, VEIS_RS24065, VEIS_RS01460, VEIS_RS02500, VEIS_RS21100, MetaCyc_GHY5_4412_MONOMER, VEIS_RS12705, VEIS_RS12710, VEIS_RS15555, VEIS_RS19570, VEIS_RS21865, MetaCyc_GHY5_2167_MONOMER, MetaCyc_GHY5_3237_MONOMER, MetaCyc_GHY5_4089_MONOMER, MetaCyc_GHY5_4328_MONOMER, MetaCyc_GHY5_4572_MONOMER, VEIS_RS15550, VEIS_RS01690, VEIS_RS03855, VEIS_RS03860, VEIS_RS08500, ilvN, VEIS_RS09450, MetaCyc_GHY5_791_MONOMER, MetaCyc_GHY5_1759_MONOMER, MetaCyc_GHY5_1760_MONOMER, phbB, VEIS_RS15465, VEIS_RS18485, VEIS_RS01355, VEIS_RS19355, MetaCyc_GHY5_4046_MONOMER, VEIS_RS13550, VEIS_RS00565, psrA, MetaCyc_GHY5_3600_MONOMER, VEIS_RS13135, VEIS_RS15505, VEIS_RS20365, VEIS_RS17520, VEIS_RS17525, lpdA, aceF, aceE, VEIS_RS10870, VEIS_RS10875, pdhA, VEIS_RS09360, VEIS_RS12260, sdhC, VEIS_RS12270, VEIS_RS12275, VEIS_RS21035, sdhA, sdhD, MetaCyc_GHY5_3582_MONOMER, MetaCyc_GHY5_2636_MONOMER, MetaCyc_GHY5_663_MONOMER